One subsystem of blankName (saracardoso/Metabolic_Models), a genome-scale metabolic model of Homo sapiens: 56 reactions and 3 genes.

reaction | equation | compartment | EC | gene rule | PMID
MAR02591 | CoA + O-acetylcarnitine ⇌ acetyl-CoA + L-carnitine | cytosol | 2.3.1.21 | CPT1A or CPT1C or CPT1B | 14598172, 2351134, 6361812, 8132483
MAR00159 | butyryl-CoA + L-carnitine → CoA + O-butanoylcarnitine | cytosol | 2.3.1.21 | CPT1A or CPT1C or CPT1B | 12133002, 4475632, 5810070 Closed in the default model.
MAR02599 | CoA + malonyl-carnitin ⇌ L-carnitine + malonyl-CoA | cytosol | 2.3.1.21 | CPT1A or CPT1C or CPT1B | 1735445, 1988962, 2355017, 6361812, 7892212
MAR02611 | (9E)-tetradecenoyl-CoA + L-carnitine ⇌ CoA + tetradecenoylcarnitine(5) | cytosol | 2.3.1.21 | CPT1A or CPT1C or CPT1B | -
MAR02614 | (7Z)-tetradecenoyl-CoA + L-carnitine → CoA + tetradecenoylcarnitine(7) | cytosol | 2.3.1.21 | CPT1A or CPT1C or CPT1B | - Closed in the default model.
MAR02620 | 5-tetradecenoyl-CoA + L-carnitine → CoA + tetradecenoylcarnitine(9) | cytosol | 2.3.1.21 | CPT1A or CPT1C or CPT1B | - Closed in the default model.
MAR02623 | CoA + pentadecanoylcarnitine ⇌ L-carnitine + pentadecanoyl-CoA | cytosol | 2.3.1.21 | CPT1A or CPT1C or CPT1B | -
MAR02633 | 7-hexadecenoyl-CoA + L-carnitine ⇌ CoA + hexadecenoylcarnitine(9) | cytosol | 2.3.1.21 | CPT1A or CPT1C or CPT1B | -
MAR02642 | CoA + heptadecanoylcarnitine ⇌ heptadecanoyl-CoA + L-carnitine | cytosol | 2.3.1.21 | CPT1A or CPT1C or CPT1B | -
MAR02648 | (10Z)-heptadecenoyl-CoA + L-carnitine → CoA + heptadecenoylcarnitine(7) | cytosol | 2.3.1.21 | CPT1A or CPT1C or CPT1B | - Closed in the default model.
MAR02651 | 9-heptadecenoyl-CoA + L-carnitine → CoA + heptadecenoylcarnitine(8) | cytosol | 2.3.1.21 | CPT1A or CPT1C or CPT1B | - Closed in the default model.
MAR02654 | CoA + stearoylcarnitine ⇌ L-carnitine + stearoyl-CoA | cytosol | 2.3.1.21 | CPT1A or CPT1C or CPT1B | -
MAR02657 | (13Z)-octadecenoyl-CoA + L-carnitine ⇌ CoA + octadecenoylcarnitine(5) | cytosol | 2.3.1.21 | CPT1A or CPT1C or CPT1B | -
MAR02666 | (9E)-octadecenoyl-CoA + L-carnitine → (9E)-octadecenoylcarnitine + CoA | cytosol | 2.3.1.21 | CPT1A or CPT1C or CPT1B | - Closed in the default model.
MAR02669 | (7Z)-octadecenoyl-CoA + L-carnitine → CoA + octadecenoylcarnitine(11) | cytosol | 2.3.1.21 | CPT1A or CPT1C or CPT1B | - Closed in the default model.
MAR02672 | (6Z,9Z)-octadecadienoyl-CoA + L-carnitine → (6Z,9Z)-octadecadienoylcarnitine + CoA | cytosol | 2.3.1.21 | CPT1A or CPT1C or CPT1B | - Closed in the default model.
MAR02678 | CoA + eicosanoylcarnitine ⇌ eicosanoyl-CoA + L-carnitine | cytosol | 2.3.1.21 | CPT1A or CPT1C or CPT1B | -
MAR02681 | (13Z)-eicosenoyl-CoA + L-carnitine ⇌ CoA + eicosenoylcarnitine(7) | cytosol | 2.3.1.21 | CPT1A or CPT1C or CPT1B | -
MAR02684 | (11Z)-eicosenoyl-CoA + L-carnitine → CoA + eicosenoylcarnitine(9) | cytosol | 2.3.1.21 | CPT1A or CPT1C or CPT1B | - Closed in the default model.
MAR02687 | 9-eicosenoyl-CoA + L-carnitine → CoA + eicosenoylcarnitine(11) | cytosol | 2.3.1.21 | CPT1A or CPT1C or CPT1B | - Closed in the default model.
MAR02690 | (8Z,11Z)-eicosadienoyl-CoA + L-carnitine → (8Z,11Z)-eicosadienoylcarnitine + CoA | cytosol | 2.3.1.21 | CPT1A or CPT1C or CPT1B | - Closed in the default model.
MAR02693 | (5Z,8Z,11Z)-eicosatrienoyl-CoA + L-carnitine → (5Z,8Z,11Z)-eicosatrienoylcarnitine + CoA | cytosol | 2.3.1.21 | CPT1A or CPT1C or CPT1B | - Closed in the default model.
MAR02699 | CoA + heneicosanoylcarnitine ⇌ heneicosanoyl-CoA + L-carnitine | cytosol | 2.3.1.21 | CPT1A or CPT1C or CPT1B | -
MAR02702 | CoA + docosanoylcarnitine ⇌ docosanoyl-CoA + L-carnitine | cytosol | 2.3.1.21 | CPT1A or CPT1C or CPT1B | -
MAR02705 | (13Z)-docosenoyl-CoA + L-carnitine ⇌ CoA + docosenoylcarnitine | cytosol | 2.3.1.21 | CPT1A or CPT1C or CPT1B | -
MAR02708 | (11Z)-docosenoyl-CoA + L-carnitine → CoA + docosenoylcarnitine(11) | cytosol | 2.3.1.21 | CPT1A or CPT1C or CPT1B | - Closed in the default model.
MAR02714 | (6Z,9Z,12Z,15Z)-octadecatetraenoyl-CoA + L-carnitine ⇌ (6Z,9Z,12Z,15Z)-octadecatetraenoylcarnitine + CoA | cytosol | 2.3.1.21 | CPT1A or CPT1C or CPT1B | -
MAR02717 | (8Z,11Z,14Z,17Z)-eicosatetraenoyl-CoA + L-carnitine ⇌ (8Z,11Z,14Z,17Z)-eicosatetraenoylcarnitine + CoA | cytosol | 2.3.1.21 | CPT1A or CPT1C or CPT1B | -
MAR02720 | (5Z,8Z,11Z,14Z,17Z)-eicosapentaenoyl-CoA + L-carnitine ⇌ (5Z,8Z,11Z,14Z,17Z)-eicosapentaenoylcarnitine + CoA | cytosol | 2.3.1.21 | CPT1A or CPT1C or CPT1B | -
MAR02726 | (7Z,10Z,13Z,16Z,19Z)-docosapentaenoyl-CoA + L-carnitine ⇌ (7Z,10Z,13Z,16Z,19Z)-docosapentaenoylcarnitine + CoA | cytosol | 2.3.1.21 | CPT1A or CPT1C or CPT1B | -
MAR02730 | (4Z,7Z,10Z,13Z,16Z,19Z)-docosahexaenoyl-CoA + L-carnitine ⇌ CoA + docosahexaenoylcarnitine | cytosol | 2.3.1.21 | CPT1A or CPT1C or CPT1B | -
MAR02733 | (11Z,14Z,17Z)-eicosatrienoyl-CoA + L-carnitine → (11Z,14Z,17Z)-eicosatrienoylcarnitine + CoA | cytosol | 2.3.1.21 | CPT1A or CPT1C or CPT1B | - Closed in the default model.
MAR02736 | 13,16,19-docosatrienoyl-CoA + L-carnitine → 13,16,19-docosatrienoylcarnitine + CoA | cytosol | 2.3.1.21 | CPT1A or CPT1C or CPT1B | - Closed in the default model.
MAR02739 | 10,13,16,19-docosatetraenoyl-CoA + L-carnitine → 10,13,16,19-docosatetraenoylcarnitine + CoA | cytosol | 2.3.1.21 | CPT1A or CPT1C or CPT1B | - Closed in the default model.
MAR02742 | CoA + linoleic-carnitine ⇌ L-carnitine + linoleoyl-CoA | cytosol | 2.3.1.21 | CPT1A or CPT1C or CPT1B | 1735445, 1988962, 2355017, 6361812, 7892212
MAR02746 | CoA + gamma-linolenoylcarnitine ⇌ gamma-linolenoyl-CoA + L-carnitine | cytosol | 2.3.1.21 | CPT1A or CPT1C or CPT1B | -
MAR02752 | CoA + eicosatrienoylcarnitine ⇌ dihomo-gamma-linolenoyl-CoA + L-carnitine | cytosol | 2.3.1.21 | CPT1A or CPT1C or CPT1B | -
MAR02755 | arachidonyl-carnitine + CoA ⇌ arachidonyl-CoA + L-carnitine | cytosol | 2.3.1.21 | CPT1A or CPT1C or CPT1B | 1735445, 1988962, 2355017, 6361812, 7892212
MAR02759 | (7Z,10Z,13Z,16Z)-docosatetraenoyl-CoA + L-carnitine ⇌ CoA + ocosatetraenoylcarnitine | cytosol | 2.3.1.21 | CPT1A or CPT1C or CPT1B | -
MAR02762 | (4Z,7Z,10Z,13Z,16Z)-docosapentaenoyl-CoA + L-carnitine ⇌ (4Z,7Z,10Z,13Z,16Z)-docosapentaenoylcarnitine + CoA | cytosol | 2.3.1.21 | CPT1A or CPT1C or CPT1B | -
MAR02768 | (11Z,14Z)-eicosadienoyl-CoA + L-carnitine ⇌ CoA + eicosadienoylcarnitine | cytosol | 2.3.1.21 | CPT1A or CPT1C or CPT1B | -
MAR02771 | (13Z,16Z)-docosadienoyl-CoA + L-carnitine → (13Z,16Z)-docosadienoylcarnitine + CoA + H+ | cytosol | 2.3.1.21 | CPT1A or CPT1C or CPT1B | - Closed in the default model.
MAR02774 | 10,13,16-docosatrienoyl-CoA + L-carnitine ⇌ 10,13,16-docosatrienoylcarnitine + CoA | cytosol | 2.3.1.21 | CPT1A or CPT1C or CPT1B | -
MAR02877 | 12,15,18,21-tetracosatetraenoyl-CoA + L-carnitine ⇌ 12,15,18,21-tetracosatetraenoylcarnitine + CoA | cytosol | 2.3.1.21 | CPT1A or CPT1C or CPT1B | -
MAR03521 | 4(R),8-dimethyl-nonanoyl-CoA + L-carnitine ⇌ 4,8-dimethylnonanoylcarnitine + CoA | cytosol | - | - | -
MAR02594 | CoA + O-propanoylcarnitine → L-carnitine + propanoyl-CoA | cytosol | 2.3.1.21 | CPT1A or CPT1C or CPT1B | 12133002, 4475632, 5810070 Closed in the default model.
MAR02602 | CoA + dodecanoylcarnitine → lauroyl-CoA + L-carnitine | cytosol | 2.3.1.21 | CPT1A or CPT1C or CPT1B | - Closed in the default model.
MAR02605 | CoA + tridecanoylcarnitine → L-carnitine + tridecanoyl-CoA | cytosol | 2.3.1.21 | CPT1A or CPT1C or CPT1B | - Closed in the default model.
MAR02608 | CoA + tetradecanoylcarnitine → L-carnitine + myristoyl-CoA | cytosol | 2.3.1.21 | CPT1A or CPT1C or CPT1B | - Closed in the default model.
MAR02626 | CoA + L-palmitoylcarnitine → L-carnitine + palmitoyl-CoA | cytosol | 2.3.1.21 | CPT1A or CPT1C or CPT1B | 1735445, 1988962, 2355017, 6361812, 7892212, 14517221, 9691089, 11790793, 14711372, 11356169, 9344464 Closed in the default model.
MAR02636 | CoA + palmitoleoyl-carnitine → L-carnitine + palmitoleoyl-CoA | cytosol | 2.3.1.21 | CPT1A or CPT1C or CPT1B | 1735445, 1988962, 2355017, 6361812, 7892212 Closed in the default model.
MAR02660 | CoA + octadecenoylcarnitine(7) → cis-vaccenoyl-CoA + L-carnitine | cytosol | 2.3.1.21 | CPT1A or CPT1C or CPT1B | - Closed in the default model.
MAR02663 | CoA + L-oleoylcarnitine → L-carnitine + oleoyl-CoA | cytosol | 2.3.1.21 | CPT1A or CPT1C or CPT1B | 1735445, 1988962, 2355017, 6361812, 7892212 Closed in the default model.
MAR02675 | CoA + nonadecanoylcarnitine → L-carnitine + nonadecanoyl-CoA | cytosol | 2.3.1.21 | CPT1A or CPT1C or CPT1B | - Closed in the default model.
MAR02711 | CoA + octadecatrienoylcarnitine → L-carnitine + linolenoyl-CoA | cytosol | 2.3.1.21 | CPT1A or CPT1C or CPT1B | - Closed in the default model.
MAR03032 | CoA + L-octanoylcarnitine → L-carnitine + octanoyl-CoA | cytosol | 2.3.1.21 | CPT1A or CPT1C or CPT1B | 1735445, 1988962, 2355017, 6361812, 7892212 Closed in the default model.

Genes: CPT1A, CPT1C, CPT1B

Subsystem: Carnitine shuttle (cytosolic)